Alcanivorax-pacificus (paromita98/RECONSTRUCTION-OF-GENOME-SCALE-METABOLIC-MODEL): assimilatory sulfate reduction II
Organism: Isoalcanivorax pacificus
4 reactions and 2 genes.

1. ATP:sulfate adenylyltransferase (rxn00379_c0), EC 2.7.7.4
   ATP + Sulfate <-> PPi + APS  (cytosol)
   Genes: NZ_CP004387_1_2317683_2316370 and NZ_CP004387_1_2318721_2317810
   KEGG R00529; MetaNetX MNXR104240

2. AMP,sulfite:glutathione-disulfide oxidoreductase (adenosine-5'-phosphosulfate-forming) (rxn03983_c0), EC 1.8.4.9
   2 GSH + APS -> H+ + Oxidized glutathione + AMP + Sulfite  (cytosol)
   KEGG R05717; MetaNetX MNXR100441

3. sulphite reductase (rxn05902_c0), EC 1.8.7.1
   6 H+ + Sulfite + 6 Reducedferredoxin -> 3 H2O + H2S + 6 Oxidizedferredoxin  (cytosol)

4. ATP:selenate adenylyltransferase (rxn03373_c0), EC 2.7.7.4
   ATP + Selenate -> PPi + H+ + Adenylylselenate  (cytosol)
   Genes: NZ_CP004387_1_2317683_2316370 and NZ_CP004387_1_2318721_2317810
   KEGG R04929; MetaNetX MNXR109227

Genes: NZ_CP004387_1_2317683_2316370, NZ_CP004387_1_2318721_2317810